SRR9206149.asm1 (Gibbons-Lab/2021_microbiome_course_data): Lysine biosynthesis
Organism: an organism or community that the file does not name
5 reactions and 4 genes.
The model file names no subsystems; reactions are grouped by the subsystem or pathway that their identifiers have in BiGG, VMH, KEGG or MetaCyc, so a group may be only a fragment of its pathway.

1. Dihydrodipicolinate reductase (NADH) reversible, EC 1.3.1.26
   2,3-Dihydrodipicolinate + H+ + Nicotinamide adenine dinucleotide - reduced → Nicotinamide adenine dinucleotide + 2,3,4,5-Tetrahydrodipicolinate  (cytosol)
   Genes: k141_152_109

2. L-2,3,4,5-tetrahydrodipicolinate N2-acetyltransferase, EC 2.3.1.-, 2.3.1.89
   Acetyl-CoA + H2O + 2,3,4,5-Tetrahydrodipicolinate ⇌ Coenzyme A + N-Acetyl-L-2-amino-6-oxopimelate  (cytosol)
   Genes: k141_61_18

3. E N-acetyl-L,L-diaminopimelate aminotransferase, EC 2.6.1.-
   L-Glutamate + N-Acetyl-L-2-amino-6-oxopimelate ⇌ 2-Oxoglutarate + N6-Acetyl-LL-2,6-diaminoheptanedioate  (cytosol)
   Genes: k141_48_32

4. AACT
   Acetyl-CoA + 2-Oxoglutarate + H2O + 2 H+ ⇌ Coenzyme A + 2 Hydroxybutane 1 2 4 tricarboxylate C7H7O7  (cytosol)
   Genes: k141_32_2

5. HICITD
   Homoisocitrate C7H7O7 + Nicotinamide adenine dinucleotide ⇌ 2 Oxoadipate + CO2 + 3 H+ + Nicotinamide adenine dinucleotide - reduced  (cytosol)
   Genes: k141_32_2

Genes: k141_32_2, k141_48_32, k141_152_109, k141_61_18